Transport, mitochondrion to mitochondrial membrane in Yarrowia lipolytica CLIB122
Subsystem of blankName (JBiaggi/GECKO), a genome-scale metabolic model of Yarrowia lipolytica CLIB122. It holds 12 reactions.

- CMP [mitochondrion] -> CMP [mitochondrial membrane]. CMP transport, mitochondrion-mitochondrial membrane, no gene assigned.
- CMP [mitochondrial membrane] -> CMP [mitochondrion]. CMP transport, mitochondrion-mitochondrial membrane (reversible), no gene assigned.
- phosphate [mitochondrion] -> phosphate [mitochondrial membrane]. phosphate transport, mitochondrion-mitochondrial membrane, no gene assigned.
- phosphate [mitochondrial membrane] -> phosphate [mitochondrion]. phosphate transport, mitochondrion-mitochondrial membrane (reversible), no gene assigned.
- diphosphate [mitochondrion] -> diphosphate [mitochondrial membrane]. diphosphate transport, mitochondrion-mitochondrial membrane, no gene assigned.
- diphosphate [mitochondrial membrane] -> diphosphate [mitochondrion]. diphosphate transport, mitochondrion-mitochondrial membrane (reversible), no gene assigned.
- H+_p+1 [mitochondrion] -> H+_p+1 [mitochondrial membrane]. H+ transport, mitochondrion-mitochondrial membrane, no gene assigned.
- H+_p+1 [mitochondrial membrane] -> H+_p+1 [mitochondrion]. H+ transport, mitochondrion-mitochondrial membrane (reversible), no gene assigned.
- glycerol 3-phosphate [mitochondrion] -> glycerol 3-phosphate [mitochondrial membrane]. glycerol 3-phosphate transport, mitochondrion-mitochondrial membrane, no gene assigned.
- glycerol 3-phosphate [mitochondrial membrane] -> glycerol 3-phosphate [mitochondrion]. glycerol 3-phosphate transport, mitochondrion-mitochondrial membrane (reversible), no gene assigned.
- CTP [mitochondrion] -> CTP [mitochondrial membrane]. CTP transport, mitochondrion-mitochondrial membrane, no gene assigned.
- CTP [mitochondrial membrane] -> CTP [mitochondrion]. CTP transport, mitochondrion-mitochondrial membrane (reversible), no gene assigned.